Lysine biosynthesis in Roseicyclus elongatus DSM 19469
Subsystem of KBase model GCF_000590925.1, a genome-scale metabolic model of Roseicyclus elongatus DSM 19469. It holds 10 reactions and 7 genes.
The model file names no subsystems; reactions are grouped by the subsystem or pathway that their identifiers have in BiGG, VMH, KEGG or MetaCyc, so a group may be only a fragment of its pathway.

1. N6-Acetyl-LL-2,6-diaminoheptanedioate amidohydrolase, EC 3.5.1.47
   H2O + N-acetyl-LL-2,6-diaminopimelate <-> Acetate + LL-2,6-Diaminopimelate  (cytosol)
   Genes: ROSELON_RS09515
   KEGG R02733

2. LL-2,6-Diaminoheptanedioate 2-epimerase, EC 5.1.1.7
   LL-2,6-Diaminopimelate <-> meso-2,6-Diaminopimelate  (cytosol)
   Genes: ROSELON_RS04175
   KEGG R02735

3. UDP-N-acetylmuramoyl-L-alanyl-D-glutamate:(L)-meso-2,6-diaminoheptanedioate gamma-ligase (ADP-forming), EC 6.3.2.13
   ATP + meso-2,6-Diaminopimelate + UDP-N-acetylmuramoyl-L-alanyl-D-glutamate -> ADP + Phosphate + H+ + UDP-N-acetylmuramoyl-L-alanyl-D-gamma-glutamyl-meso-2-6-diaminopimelate  (cytosol)
   Genes: ROSELON_RS16045
   KEGG R02788

4. UDP-N-acetylmuramoyl-L-alanyl-D-glutamyl-meso-2,6-diaminoheptanedioate:D-alanyl-D-alanine ligase(ADP-forming), EC 6.3.2.10, 6.3.2.15
   ATP + Ala-Ala + UDP-N-acetylmuramoyl-L-alanyl-D-gamma-glutamyl-meso-2-6-diaminopimelate -> ADP + Phosphate + H+ + UDP-N-acetylmuramoyl-L-alanyl-D-glutamyl-6-carboxy-L-lysyl-D-alanyl- D-alanine  (cytosol)
   KEGG R04617

5. meso-2,6-diaminoheptanedioate carboxy-lyase (L-lysine-forming), EC 4.1.1.20
   H+ + meso-2,6-Diaminopimelate -> CO2 + L-Lysine  (cytosol)
   Genes: ROSELON_RS06885
   KEGG R00451

6. N6-(L-1,3-Dicarboxypropyl)-L-lysine:NAD+ oxidoreductase (L-lysine-forming), EC 1.5.1.7
   H2O + NAD + Saccharopine <-> NADH + 2-Oxoglutarate + L-Lysine + H+  (cytosol)
   Genes: ROSELON_RS03630
   KEGG R00715

7. N-Succinyl-LL-2,6-diaminoheptanedioate amidohydrolase, EC 3.5.1.18
   H2O + N-Succinyl-L-2,6-diaminopimelate <-> Succinate + LL-2,6-Diaminopimelate  (cytosol)
   Genes: ROSELON_RS04350
   KEGG R02734

8. rxn03012, EC 3.5.99.-
   L-2-Amino-6-oxopimelate -> H2O + H+ + tetrahydrodipicolinate  (cytosol)
   KEGG R04336

9. Succinyl-CoA:2,3,4,5-tetrahydropyridine-2,6-dicarboxylate N-succinyltransferase, EC 2.3.1.117
   CoA + N-Succinyl-L-2-amino-6-oxopimelate -> H2O + Succinyl-CoA + tetrahydrodipicolinate  (cytosol)
   Genes: ROSELON_RS04320
   KEGG R04365

10. 2,3,4,5-Tetrahydrodipicolinate:NADP+ oxidoreductase, EC 1.3.1.26
   NADPH + H+ + Dihydrodipicolinate -> NADP + tetrahydrodipicolinate  (cytosol)
   KEGG R04199